Andres (Talon-Jost/SynCom): icosapentaenoate biosynthesis II (6-desaturase, mammals)
Organism: an organism or community that the file does not name
33 reactions and 5 genes.

1. Butanoate:CoA ligase (AMP-forming) (rxn00873_c0), EC 6.2.1.3
   ATP + CoA + Butyrate -> PPi + H+ + AMP + Butyryl-CoA  (cytosol)
   Genes: gnl_DSMZ_unitig_0_quiver_consensus_3200476_3202149 or gnl_DSMZ_unitig_0_quiver_consensus_4565180_4563591 or gnl_DSMZ_unitig_0_quiver_consensus_5015478_5013751 or gnl_DSMZ_unitig_0_quiver_consensus_5258049_5256388 or gnl_DSMZ_unitig_0_quiver_consensus_5260070_5258406

2. Palmitate:CoA ligase (AMP-forming) (rxn00947_c0), EC 6.2.1.3
   ATP + CoA + Palmitate -> PPi + H+ + AMP + Palmitoyl-CoA  (cytosol)
   Genes: gnl_DSMZ_unitig_0_quiver_consensus_3200476_3202149 or gnl_DSMZ_unitig_0_quiver_consensus_4565180_4563591 or gnl_DSMZ_unitig_0_quiver_consensus_5015478_5013751 or gnl_DSMZ_unitig_0_quiver_consensus_5258049_5256388 or gnl_DSMZ_unitig_0_quiver_consensus_5260070_5258406

3. FACOAL140(ISO) (rxn05247_c0), EC 6.2.1.3
   ATP + CoA + fa1 -> PPi + AMP + fa1coa  (cytosol)
   Genes: gnl_DSMZ_unitig_0_quiver_consensus_3200476_3202149 or gnl_DSMZ_unitig_0_quiver_consensus_4565180_4563591 or gnl_DSMZ_unitig_0_quiver_consensus_5015478_5013751 or gnl_DSMZ_unitig_0_quiver_consensus_5258049_5256388 or gnl_DSMZ_unitig_0_quiver_consensus_5260070_5258406

4. FACOAL150(anteiso) (rxn05248_c0), EC 6.2.1.3
   ATP + CoA + fa4 -> PPi + AMP + fa4coa  (cytosol)
   Genes: gnl_DSMZ_unitig_0_quiver_consensus_3200476_3202149 or gnl_DSMZ_unitig_0_quiver_consensus_4565180_4563591 or gnl_DSMZ_unitig_0_quiver_consensus_5015478_5013751 or gnl_DSMZ_unitig_0_quiver_consensus_5258049_5256388 or gnl_DSMZ_unitig_0_quiver_consensus_5260070_5258406

5. FACOAL150(ISO) (rxn05249_c0), EC 6.2.1.3
   ATP + CoA + fa3 -> PPi + AMP + fa3coa  (cytosol)
   Genes: gnl_DSMZ_unitig_0_quiver_consensus_3200476_3202149 or gnl_DSMZ_unitig_0_quiver_consensus_4565180_4563591 or gnl_DSMZ_unitig_0_quiver_consensus_5015478_5013751 or gnl_DSMZ_unitig_0_quiver_consensus_5258049_5256388 or gnl_DSMZ_unitig_0_quiver_consensus_5260070_5258406

6. FACOAL160(ISO) (rxn05250_c0), EC 6.2.1.3
   ATP + CoA + fa6 -> PPi + AMP + fa6coa  (cytosol)
   Genes: gnl_DSMZ_unitig_0_quiver_consensus_3200476_3202149 or gnl_DSMZ_unitig_0_quiver_consensus_4565180_4563591 or gnl_DSMZ_unitig_0_quiver_consensus_5015478_5013751 or gnl_DSMZ_unitig_0_quiver_consensus_5258049_5256388 or gnl_DSMZ_unitig_0_quiver_consensus_5260070_5258406

7. FACOAL170(anteiso) (rxn05251_c0), EC 6.2.1.3
   ATP + CoA + fa12 -> PPi + AMP + fa12coa  (cytosol)
   Genes: gnl_DSMZ_unitig_0_quiver_consensus_3200476_3202149 or gnl_DSMZ_unitig_0_quiver_consensus_4565180_4563591 or gnl_DSMZ_unitig_0_quiver_consensus_5015478_5013751 or gnl_DSMZ_unitig_0_quiver_consensus_5258049_5256388 or gnl_DSMZ_unitig_0_quiver_consensus_5260070_5258406

8. FACOAL170(ISO) (rxn05252_c0), EC 6.2.1.3
   ATP + CoA + fa11 -> PPi + AMP + fa11coa  (cytosol)
   Genes: gnl_DSMZ_unitig_0_quiver_consensus_3200476_3202149 or gnl_DSMZ_unitig_0_quiver_consensus_4565180_4563591 or gnl_DSMZ_unitig_0_quiver_consensus_5015478_5013751 or gnl_DSMZ_unitig_0_quiver_consensus_5258049_5256388 or gnl_DSMZ_unitig_0_quiver_consensus_5260070_5258406

9. acyl-coenzyme A ligase (rxn05736_c0), EC 6.2.1.3
   ATP + CoA + Myristic acid -> PPi + H+ + AMP + Myristoyl-CoA  (cytosol)
   Genes: gnl_DSMZ_unitig_0_quiver_consensus_3200476_3202149 or gnl_DSMZ_unitig_0_quiver_consensus_4565180_4563591 or gnl_DSMZ_unitig_0_quiver_consensus_5015478_5013751 or gnl_DSMZ_unitig_0_quiver_consensus_5258049_5256388 or gnl_DSMZ_unitig_0_quiver_consensus_5260070_5258406

10. fatty-acid-CoA ligase (decanoate transport via vectoral Co-A coupling) (rxn08448_c0), EC 6.2.1.3
   ATP [cytosol] + CoA [cytosol] + H+ [extracellular space] + Decanoate [extracellular space] -> PPi [cytosol] + 2 H+ [cytosol] + AMP [cytosol] + Decanoyl-CoA [cytosol]
   Genes: gnl_DSMZ_unitig_0_quiver_consensus_3200476_3202149 or gnl_DSMZ_unitig_0_quiver_consensus_4565180_4563591 or gnl_DSMZ_unitig_0_quiver_consensus_5015478_5013751 or gnl_DSMZ_unitig_0_quiver_consensus_5258049_5256388 or gnl_DSMZ_unitig_0_quiver_consensus_5260070_5258406

11. fatty-acid-CoA ligase (dodecanoate transport via vectoral Co-A coupling) (rxn08449_c0), EC 6.2.1.3
   ATP [cytosol] + CoA [cytosol] + H+ [extracellular space] + ddca [extracellular space] -> PPi [cytosol] + 2 H+ [cytosol] + AMP [cytosol] + Lauroyl-CoA [cytosol]
   Genes: gnl_DSMZ_unitig_0_quiver_consensus_3200476_3202149 or gnl_DSMZ_unitig_0_quiver_consensus_4565180_4563591 or gnl_DSMZ_unitig_0_quiver_consensus_5015478_5013751 or gnl_DSMZ_unitig_0_quiver_consensus_5258049_5256388 or gnl_DSMZ_unitig_0_quiver_consensus_5260070_5258406

12. fatty-acid-CoA ligase (tetradecanoate transport via vectoral Co-A coupling) (rxn08450_c0), EC 6.2.1.3
   ATP [cytosol] + CoA [cytosol] + H+ [extracellular space] + Myristic acid [extracellular space] -> PPi [cytosol] + 2 H+ [cytosol] + AMP [cytosol] + Myristoyl-CoA [cytosol]
   Genes: gnl_DSMZ_unitig_0_quiver_consensus_3200476_3202149 or gnl_DSMZ_unitig_0_quiver_consensus_4565180_4563591 or gnl_DSMZ_unitig_0_quiver_consensus_5015478_5013751 or gnl_DSMZ_unitig_0_quiver_consensus_5258049_5256388 or gnl_DSMZ_unitig_0_quiver_consensus_5260070_5258406

13. fatty-acid-CoA ligase (tetradecenoate transport via vectoral Co-A coupling) (rxn08451_c0), EC 6.2.1.3
   ATP [cytosol] + CoA [cytosol] + H+ [extracellular space] + tetradecenoate [extracellular space] -> PPi [cytosol] + H+ [cytosol] + AMP [cytosol] + Tetradecenoyl-CoA [cytosol]
   Genes: gnl_DSMZ_unitig_0_quiver_consensus_3200476_3202149 or gnl_DSMZ_unitig_0_quiver_consensus_4565180_4563591 or gnl_DSMZ_unitig_0_quiver_consensus_5015478_5013751 or gnl_DSMZ_unitig_0_quiver_consensus_5258049_5256388 or gnl_DSMZ_unitig_0_quiver_consensus_5260070_5258406

14. fatty-acid-CoA ligase (hexadecanoate transport via vectoral Co-A coupling) (rxn08452_c0), EC 6.2.1.3
   ATP [cytosol] + CoA [cytosol] + H+ [extracellular space] + Palmitate [extracellular space] -> PPi [cytosol] + 2 H+ [cytosol] + AMP [cytosol] + Palmitoyl-CoA [cytosol]
   Genes: gnl_DSMZ_unitig_0_quiver_consensus_3200476_3202149 or gnl_DSMZ_unitig_0_quiver_consensus_4565180_4563591 or gnl_DSMZ_unitig_0_quiver_consensus_5015478_5013751 or gnl_DSMZ_unitig_0_quiver_consensus_5258049_5256388 or gnl_DSMZ_unitig_0_quiver_consensus_5260070_5258406

15. fatty-acid-CoA ligase (hexadecenoate transport via vectoral Co-A coupling) (rxn08453_c0), EC 6.2.1.3
   ATP [cytosol] + CoA [cytosol] + H+ [extracellular space] + hexadecenoate [extracellular space] -> PPi [cytosol] + H+ [cytosol] + AMP [cytosol] + Hexadecenoyl-CoA [cytosol]
   Genes: gnl_DSMZ_unitig_0_quiver_consensus_3200476_3202149 or gnl_DSMZ_unitig_0_quiver_consensus_4565180_4563591 or gnl_DSMZ_unitig_0_quiver_consensus_5015478_5013751 or gnl_DSMZ_unitig_0_quiver_consensus_5258049_5256388 or gnl_DSMZ_unitig_0_quiver_consensus_5260070_5258406

16. fatty-acid-CoA ligase (octadecanoate transport via vectoral Co-A coupling) (rxn08454_c0), EC 6.2.1.3
   ATP [cytosol] + CoA [cytosol] + H+ [extracellular space] + ocdca [extracellular space] -> PPi [cytosol] + 2 H+ [cytosol] + AMP [cytosol] + strcoa [cytosol]
   Genes: gnl_DSMZ_unitig_0_quiver_consensus_3200476_3202149 or gnl_DSMZ_unitig_0_quiver_consensus_4565180_4563591 or gnl_DSMZ_unitig_0_quiver_consensus_5015478_5013751 or gnl_DSMZ_unitig_0_quiver_consensus_5258049_5256388 or gnl_DSMZ_unitig_0_quiver_consensus_5260070_5258406

17. fatty-acid-CoA ligase (octadecenoate transport via vectoral Co-A coupling) (rxn08455_c0), EC 6.2.1.3
   ATP [cytosol] + CoA [cytosol] + H+ [extracellular space] + octadecenoate [extracellular space] -> PPi [cytosol] + H+ [cytosol] + AMP [cytosol] + Octadecenoyl-CoA [cytosol]
   Genes: gnl_DSMZ_unitig_0_quiver_consensus_3200476_3202149 or gnl_DSMZ_unitig_0_quiver_consensus_4565180_4563591 or gnl_DSMZ_unitig_0_quiver_consensus_5015478_5013751 or gnl_DSMZ_unitig_0_quiver_consensus_5258049_5256388 or gnl_DSMZ_unitig_0_quiver_consensus_5260070_5258406

18. fatty-acid-CoA ligase (hexanoate transport via vectoral Co-A coupling) (rxn08456_c0), EC 6.2.1.3
   ATP [cytosol] + CoA [cytosol] + H+ [extracellular space] + Hexanoate [extracellular space] -> PPi [cytosol] + 2 H+ [cytosol] + AMP [cytosol] + Hexanoyl-CoA [cytosol]
   Genes: gnl_DSMZ_unitig_0_quiver_consensus_3200476_3202149 or gnl_DSMZ_unitig_0_quiver_consensus_4565180_4563591 or gnl_DSMZ_unitig_0_quiver_consensus_5015478_5013751 or gnl_DSMZ_unitig_0_quiver_consensus_5258049_5256388 or gnl_DSMZ_unitig_0_quiver_consensus_5260070_5258406

19. fatty-acid-CoA ligase (octanoate transport via vectoral Co-A coupling) (rxn08457_c0), EC 6.2.1.3
   ATP [cytosol] + CoA [cytosol] + H+ [extracellular space] + octanoate [extracellular space] -> PPi [cytosol] + 2 H+ [cytosol] + AMP [cytosol] + Octanoyl-CoA [cytosol]
   Genes: gnl_DSMZ_unitig_0_quiver_consensus_3200476_3202149 or gnl_DSMZ_unitig_0_quiver_consensus_4565180_4563591 or gnl_DSMZ_unitig_0_quiver_consensus_5015478_5013751 or gnl_DSMZ_unitig_0_quiver_consensus_5258049_5256388 or gnl_DSMZ_unitig_0_quiver_consensus_5260070_5258406

20. octanoyl-CoA ligase (rxn09444_c0), EC 6.2.1.3
   ATP + CoA + octanoate -> PPi + H+ + AMP + Octanoyl-CoA  (cytosol)
   Genes: gnl_DSMZ_unitig_0_quiver_consensus_3200476_3202149 or gnl_DSMZ_unitig_0_quiver_consensus_4565180_4563591 or gnl_DSMZ_unitig_0_quiver_consensus_5015478_5013751 or gnl_DSMZ_unitig_0_quiver_consensus_5258049_5256388 or gnl_DSMZ_unitig_0_quiver_consensus_5260070_5258406

21. fatty-acid--CoA ligase (octadecynoate) (rxn09447_c0), EC 6.2.1.3
   ATP + CoA + octadecynoate -> PPi + AMP + Octadecynoyl-CoA  (cytosol)
   Genes: gnl_DSMZ_unitig_0_quiver_consensus_3200476_3202149 or gnl_DSMZ_unitig_0_quiver_consensus_4565180_4563591 or gnl_DSMZ_unitig_0_quiver_consensus_5015478_5013751 or gnl_DSMZ_unitig_0_quiver_consensus_5258049_5256388 or gnl_DSMZ_unitig_0_quiver_consensus_5260070_5258406

22. acyl-coenzyme A ligase (rxn09449_c0), EC 6.2.1.3
   ATP + CoA + ocdca -> PPi + H+ + AMP + strcoa  (cytosol)
   Genes: gnl_DSMZ_unitig_0_quiver_consensus_3200476_3202149 or gnl_DSMZ_unitig_0_quiver_consensus_4565180_4563591 or gnl_DSMZ_unitig_0_quiver_consensus_5015478_5013751 or gnl_DSMZ_unitig_0_quiver_consensus_5258049_5256388 or gnl_DSMZ_unitig_0_quiver_consensus_5260070_5258406

23. acyl-coenzyme A ligase (rxn09452_c0), EC 6.2.1.3
   ATP + CoA + ddca -> PPi + H+ + AMP + Lauroyl-CoA  (cytosol)
   Genes: gnl_DSMZ_unitig_0_quiver_consensus_3200476_3202149 or gnl_DSMZ_unitig_0_quiver_consensus_4565180_4563591 or gnl_DSMZ_unitig_0_quiver_consensus_5015478_5013751 or gnl_DSMZ_unitig_0_quiver_consensus_5258049_5256388 or gnl_DSMZ_unitig_0_quiver_consensus_5260070_5258406

24. fatty-acid--CoA ligase (decanoate), peroxisomal (rxn09453_c0), EC 6.2.1.3
   ATP + CoA + Decanoate -> PPi + H+ + AMP + Decanoyl-CoA  (cytosol)
   Genes: gnl_DSMZ_unitig_0_quiver_consensus_3200476_3202149 or gnl_DSMZ_unitig_0_quiver_consensus_4565180_4563591 or gnl_DSMZ_unitig_0_quiver_consensus_5015478_5013751 or gnl_DSMZ_unitig_0_quiver_consensus_5258049_5256388 or gnl_DSMZ_unitig_0_quiver_consensus_5260070_5258406

25. fatty-acid--CoA ligase (Iso-C16:1) (rxn10019_c0), EC 6.2.1.3
   ATP + CoA + Fatty acid (Iso-C16:1) <-> PPi + H+ + AMP + Iso-C16:1 CoA  (cytosol)
   Genes: gnl_DSMZ_unitig_0_quiver_consensus_3200476_3202149 or gnl_DSMZ_unitig_0_quiver_consensus_4565180_4563591 or gnl_DSMZ_unitig_0_quiver_consensus_5015478_5013751 or gnl_DSMZ_unitig_0_quiver_consensus_5258049_5256388 or gnl_DSMZ_unitig_0_quiver_consensus_5260070_5258406

26. fatty-acid--CoA ligase (anteiso-C17:1) (rxn10020_c0), EC 6.2.1.3
   ATP + CoA + Fatty acid (Anteiso-C17:1) <-> PPi + H+ + AMP + Anteiso-C17:1 CoA  (cytosol)
   Genes: gnl_DSMZ_unitig_0_quiver_consensus_3200476_3202149 or gnl_DSMZ_unitig_0_quiver_consensus_4565180_4563591 or gnl_DSMZ_unitig_0_quiver_consensus_5015478_5013751 or gnl_DSMZ_unitig_0_quiver_consensus_5258049_5256388 or gnl_DSMZ_unitig_0_quiver_consensus_5260070_5258406

27. fatty-acid--CoA ligase (Iso-C17:1) (rxn10021_c0), EC 6.2.1.3
   ATP + CoA + Fatty acid (Iso-C17:1) <-> PPi + H+ + AMP + Iso-C17:1 CoA  (cytosol)
   Genes: gnl_DSMZ_unitig_0_quiver_consensus_3200476_3202149 or gnl_DSMZ_unitig_0_quiver_consensus_4565180_4563591 or gnl_DSMZ_unitig_0_quiver_consensus_5015478_5013751 or gnl_DSMZ_unitig_0_quiver_consensus_5258049_5256388 or gnl_DSMZ_unitig_0_quiver_consensus_5260070_5258406

28. fatty-acid--CoA ligase (Iso-C14:0) (rxn10404_c0), EC 6.2.1.3
   ATP + CoA + fa1 -> PPi + AMP + Iso-C14:0 CoA  (cytosol)
   Genes: gnl_DSMZ_unitig_0_quiver_consensus_3200476_3202149 or gnl_DSMZ_unitig_0_quiver_consensus_4565180_4563591 or gnl_DSMZ_unitig_0_quiver_consensus_5015478_5013751 or gnl_DSMZ_unitig_0_quiver_consensus_5258049_5256388 or gnl_DSMZ_unitig_0_quiver_consensus_5260070_5258406

29. fatty-acid--CoA ligase (anteiso-C15:0) (rxn10405_c0), EC 6.2.1.3
   ATP + CoA + fa4 -> PPi + AMP + Anteiso-C15:0 CoA  (cytosol)
   Genes: gnl_DSMZ_unitig_0_quiver_consensus_3200476_3202149 or gnl_DSMZ_unitig_0_quiver_consensus_4565180_4563591 or gnl_DSMZ_unitig_0_quiver_consensus_5015478_5013751 or gnl_DSMZ_unitig_0_quiver_consensus_5258049_5256388 or gnl_DSMZ_unitig_0_quiver_consensus_5260070_5258406

30. fatty-acid--CoA ligase (Iso-C15:0) (rxn10406_c0), EC 6.2.1.3
   ATP + CoA + fa3 -> PPi + AMP + Iso-C15:0 CoA  (cytosol)
   Genes: gnl_DSMZ_unitig_0_quiver_consensus_3200476_3202149 or gnl_DSMZ_unitig_0_quiver_consensus_4565180_4563591 or gnl_DSMZ_unitig_0_quiver_consensus_5015478_5013751 or gnl_DSMZ_unitig_0_quiver_consensus_5258049_5256388 or gnl_DSMZ_unitig_0_quiver_consensus_5260070_5258406

31. fatty-acid--CoA ligase (Iso-C16:0) (rxn10407_c0), EC 6.2.1.3
   ATP + CoA + fa6 -> PPi + AMP + Iso-C16:0 CoA  (cytosol)
   Genes: gnl_DSMZ_unitig_0_quiver_consensus_3200476_3202149 or gnl_DSMZ_unitig_0_quiver_consensus_4565180_4563591 or gnl_DSMZ_unitig_0_quiver_consensus_5015478_5013751 or gnl_DSMZ_unitig_0_quiver_consensus_5258049_5256388 or gnl_DSMZ_unitig_0_quiver_consensus_5260070_5258406

32. fatty-acid--CoA ligase (Iso-C17:0) (rxn10409_c0), EC 6.2.1.3
   ATP + CoA + fa11 -> PPi + AMP + Iso-C17:0 CoA  (cytosol)
   Genes: gnl_DSMZ_unitig_0_quiver_consensus_3200476_3202149 or gnl_DSMZ_unitig_0_quiver_consensus_4565180_4563591 or gnl_DSMZ_unitig_0_quiver_consensus_5015478_5013751 or gnl_DSMZ_unitig_0_quiver_consensus_5258049_5256388 or gnl_DSMZ_unitig_0_quiver_consensus_5260070_5258406

33. acyl coa transferase (c18:1(c9)) (rxn12282_c0), EC 6.2.1.3
   ATP + CoA + Oleate -> PPi + H+ + AMP + cis-octadec-9-enoyl-coa  (cytosol)
   Genes: gnl_DSMZ_unitig_0_quiver_consensus_3200476_3202149 or gnl_DSMZ_unitig_0_quiver_consensus_4565180_4563591 or gnl_DSMZ_unitig_0_quiver_consensus_5015478_5013751 or gnl_DSMZ_unitig_0_quiver_consensus_5258049_5256388 or gnl_DSMZ_unitig_0_quiver_consensus_5260070_5258406